Mus musculus (SchroederLabWSU/ecMMU1868-TPS), a genome-scale metabolic model of Mus musculus: subsystems with one or two reactions

R group synthesis
1. R group coenzyme a ligase
   R Total 2 Coenzyme A + H2O → R Total 2 Position + CoA + H+  (cytoplasm)
2. R group coenzyme a ligase
   R Total 3 Coenzyme A + H2O → R Total 3 Position + CoA + H+  (cytoplasm)

Hippurate metabolism
1. Benzoyl Coenzyme A Formation
   ATP + Benzoate + CoA → AMP + Benzoyl Coenzyme A + Diphosphate  (mitochondrion)
2. Hippurate (Benzoylglycinate) Formation
   Benzoyl Coenzyme A + Glycine → N-Benzoylglycinate + CoA + H+  (mitochondrion)

Vitamin B12 metabolism
1. NADH:cob(III)alamine oxidoreductase, EC 1.16.1.3
   2 Aquacob(III)Alamin + H+ + NADH → 2 Cob(Ii)Alamin + 2 H2O + NAD+  (cytoplasm)

Alkaloid synthesis
1. Carboxylesterase (cocaine) (er), EC 3.1.1.84
   Cocaine + H2O → Benzoate + Ecgoninium Methyl Ester + H+  (endoplasmic_reticulum)
   Genes: Ces2h

Nucleotide metabolism
1. Nucleoside-Triphosphate Diphosphatase
   ATP + H2O → AMP + H+ + Diphosphate  (mitochondrion)
   Genes: Itpa

Lipoate metabolism
1. Dihydrolipoyl Dehydrogenase
   H+ + Lipoamide + NADH → Dihydrolipoamide + NAD+  (cytoplasm)
   Genes: Dld
2. Dihydrolipoyl Dehydrogenase (reversible)
   Dihydrolipoamide + NAD+ → H+ + Lipoamide + NADH  (cytoplasm)
   Genes: Dld

Nucleotide sugar metabolism
1. UDP-D-glucuronate decarboxylase, Golgi apparatus, EC 4.1.1.35
   H+ + Uridine-5'-Diphosphate-Glucuronate → CO2 + Uridine-5'-Diphosphate-Alpha-D-Xylose  (Golgi)
   Genes: Uxs1